Pathway: Glycine, serine and threonine metabolism - Acidithiobacillus sp. M4-SHS-6
KEGG pathway acms00260
Organism: Acidithiobacillus sp. M4-SHS-6 (Prokaryotes > Bacteria > other Pseudomonadota > Acidithiobacillus)
The steps and any description are KEGG's general ones. This genome's genes are matched to them by orthology.
Only part of this genome's gene assignments is listed here.
Class: Metabolism > Amino acid metabolism

Serine is derived from 3-phospho-D-glycerate, an intermediate of glycolysis, and glycine is derived from serine. Threonine is an essential amino acid, which animals cannot synthesize. In bacteria and plants, threonine is derived from aspartate.

Serine biosynthesis, glycerate-3P => serine (module M00020, complete in this genome):
Step 1: 3-Phospho-D-glycerate <=> 3-Phosphonooxypyruvate. 3-Phospho-D-glycerate + NAD+ <=> 3-Phosphonooxypyruvate + NADH + H+ (R01513, EC 1.1.1.95). Catalysed by D-3-phosphoglycerate dehydrogenase / 2-oxoglutarate reductase: serA (ACJU26_10840).
Step 2: 3-Phosphonooxypyruvate <=> O-Phospho-L-serine. O-Phospho-L-serine + 2-Oxoglutarate <=> 3-Phosphonooxypyruvate + L-Glutamate (R04173, EC 2.6.1.52). Catalysed by phosphoserine aminotransferase: serC (ACJU26_10845).
Step 3: O-Phospho-L-serine => L-Serine. O-Phospho-L-serine + H2O <=> L-Serine + Orthophosphate (R00582, EC 3.1.3.3). Catalysed by phosphoserine phosphatase: serB (ACJU26_13830).

Further reactions:
O-Phospho-L-homoserine => L-Threonine. O-Phospho-L-homoserine + H2O <=> L-Threonine + Orthophosphate (R01466, EC 4.2.3.1). Catalysed by threonine synthase: thrC (ACJU26_12815).
Glycine <=> L-Serine. 5,10-Methylenetetrahydrofolate + Glycine + H2O <=> Tetrahydrofolate + L-Serine (R00945, EC 2.1.2.1). Catalysed by glycine hydroxymethyltransferase: glyA (ACJU26_14175).
L-Serine => Pyruvate. L-Serine <=> Pyruvate + Ammonia (R00220, EC 4.3.1.19). Catalysed by threonine dehydratase: ilvA (ACJU26_04570).
[Protein]-S8-aminomethyldihydrolipoyllysine + Tetrahydrofolate <=> Dihydrolipoylprotein + 5,10-Methylenetetrahydrofolate + Ammonia (R04125, EC 2.1.2.10). Catalysed by glycine cleavage system T protein (aminomethyltransferase): gcvT (ACJU26_07720).
Glycine <=> L-2-Amino-3-oxobutanoic acid. Acetyl-CoA + Glycine <=> CoA + L-2-Amino-3-oxobutanoic acid (R00371, EC 2.3.1.29). Catalysed by glycine C-acetyltransferase: bioF (ACJU26_14520).
L-Threonine => 2-Oxobutanoate. L-Threonine <=> 2-Oxobutanoate + Ammonia (R00996, EC 4.3.1.19). Catalysed by threonine dehydratase: ilvA.
L-Serine => L-Tryptophan. L-Serine + Indoleglycerol phosphate <=> L-Tryptophan + D-Glyceraldehyde 3-phosphate + H2O (R02722, EC 4.2.1.20). Catalysed by tryptophan synthase alpha chain: trpA (ACJU26_09940).
2-Phospho-D-glycerate <=> 3-Phospho-D-glycerate (R01518, EC 5.4.2.12). Catalysed by 2,3-bisphosphoglycerate-independent phosphoglycerate mutase: gpmI (ACJU26_07560), gpmI (ACJU26_12625).

Modules complete in this genome:
Serine biosynthesis, glycerate-3P => serine (M00020)
